S_sonnei (behzadk/ParaGEM), a genome-scale metabolic model of an organism or community that the file does not name: subsystems with one or two reactions
The model file names no subsystems; reactions are grouped by the subsystem or pathway that their identifiers have in BiGG, VMH, KEGG or MetaCyc, so a group may be only a fragment of its pathway.

Benzoate degradation
- CoA + 3-Oxoadipyl-CoA -> Acetyl-CoA + Succinyl-CoA in the cytosol. 3-oxoadipyl-CoA thiolase (EC 2.3.1.174), encoded by EFZ53635_1.

Urea cycle and metabolism of amino groups
- 4-Aminobutanal + H2O + NADP+ -> 4-Aminobutanoate + 2 H+ + NADPH in the cytosol. 4-Aminobutyraldehyde:NAD+ oxidoreductase (EC 1.2.1.3), encoded by EFZ53473_1.

Fatty Acid Degradation
- Crotonoyl-CoA + H+ + NADH -> Butanoyl-CoA + NAD+ in the cytosol. Acyl-CoA dehydrogenase (butanoyl-CoA) (EC 1.3.99.2), encoded by EFZ51869_1.
- H+ + Trans-Hex-2-enoyl-CoA + NADH -> Hexanoyl-CoA (n-C6:0CoA) + NAD+ in the cytosol. Acyl-CoA dehydrogenase (hexanoyl-CoA) (EC 1.3.1.44), encoded by EFZ51869_1 or EFZ55219_1.

Vitamins and Cofactor Biosynthesis
- CoA + H2O -> 2 H+ + Pantetheine 4'-phosphate + Adenosine 3',5'-bisphosphate in the cytosol. Acyl Carrier Protein Synthase (EC 3.6.1.-), encoded by EFZ52266_1.

1 2 Propanediol Catabolism
- H+ + NADH + Propanal <-> NAD+ + 1-Propanol in the cytosol. Alcohol dehydrogenase Propanal (EC 1.1.1.202), encoded by EFZ54544_1.
- CoA + NAD+ + Propanal <-> H+ + NADH + Propanoyl-CoA in the cytosol. Methylmalonate-semialdehyde dehydrogenase (propanol) (EC 1.2.1.87), encoded by EFZ54545_1 or EFZ54787_1.

Redox Metabolism
- Formaldehyde + H2O + NAD+ -> Formate + 2 H+ + NADH in the cytosol. Aldehyde dehydrogenase  formaldehyde  NAD (EC 1.2.1.46), encoded by EFZ49932_1.

ARG transport
- Ornithine [cytosol] + L-Arginine [extracellular space] <-> L-Arginine [cytosol] + Ornithine [extracellular space]. Arginine/ornithine antiporter, encoded by EFZ50288_1.

Glycine, serine and threonine metabolism
- Betaine aldehyde + H2O + NAD+ -> Glycine betaine + 2 H+ + NADH in the cytosol. Betaine-aldehyde dehydrogenase (EC 1.2.1.8), encoded by EFZ49914_1.

Alternate Carbon and Nitrogen source, Amines and Polyamines Metabolism
- Betaine aldehyde + H2O + NADP+ -> Glycine betaine + 2 H+ + NADPH in the cytosol. Betaine-aldehyde dehydrogenase (EC 1.2.1.8), encoded by EFZ49914_1.
- H2O + Choline sulfate -> Choline + H+ + Sulfate in the cytosol. CHOLINE-SULFATASE-RXN (EC 3.1.6.6), encoded by EFZ50276_1.

Butanoate metabolism
- NAD+ + R R 2 3 Butanediol <-> H+ + NADH + R Acetoin in the cytosol. R R  butanediol dehydrogenase (EC 1.1.1.4), encoded by EFZ53214_1.
- CO2 + H2O <-> H+ + Bicarbonate in the cytosol. HCO3 equilibration reaction (EC 4.2.1.1), encoded by EFZ51788_1 (can also be spontaneous).

Cellulose Metabolism
- Phosphate + Cellobiose <-> D-Glucose 1-phosphate + D-Glucose in the cytosol. Cellobiose phosphorylase (EC 2.4.1.20), no gene assigned.

Other Amino Acid Metabolism
- Choline + NAD+ -> Betaine aldehyde + H+ + NADH in the cytosol. Choline dehydrogenase (EC 1.1.1.1), encoded by EFZ49913_1 or EFZ54090_1.

Secondary transporters
- 2-Dehydro-3-deoxy-D-gluconate [extracellular space] + H+ [extracellular space] <-> 2-Dehydro-3-deoxy-D-gluconate [cytosol] + H+ [cytosol]. 2-dehydro-3-deoxy-D-gluconate transport via proton symport, reversible, encoded by EFZ53043_1.
- H+ [extracellular space] + D-Sorbitol [extracellular space] -> H+ [cytosol] + D-Sorbitol [cytosol]. D sorbitol transport in via proton symport, encoded by EFZ53351_1.

Phenylacetyl-CoA pathway
- CoA + 2 H2O + 1,2-Dihydroxy-1,2-dihydrophenylacetyl-CoA -> (3S)-3-Hydroxyadipyl-CoA + Acetyl-CoA + H+ + H2 in the cytosol. 1,2-Dihydroxy-1,2-dihydrophenylacetyl-CoA Hydratase/Isomerase/Ketothiolase complex, no gene assigned.

Methane metabolism
- Formate + NAD+ -> CO2 + NADH in the cytosol. Formate dehydrogenase (EC 1.2.1.2), encoded by EFZ50279_1 and EFZ53234_1.

Phosphate and sulfur
- Methanesulfonate + O2 + Flavin mononucleotide reduced -> Formaldehyde + FMN + H+ + H2O + Sulfite in the cytosol. FmnRD dependent monooxygenase  methanesulfonate, no gene assigned.
- 4 H+ + 3 NADPH + Sulfite -> 3 H2O + Hydrogen sulfide + 3 NADP+ in the cytosol. Sulfite reductase  NADPH2 (EC 1.8.1.2), encoded by EFZ52755_1.

Starch and sucrose metabolism
- H2O + Alpha,alpha'-Trehalose 6-phosphate -> D-Fructose + D-Glucose 6-phosphate in the cytosol. Beta-fructofuranosidase, encoded by EFZ50503_1.
- Maltose + Phosphate -> D-Glucose + Beta D Glucose 1 phosphate in the cytosol. Maltose phosphorylase (EC 2.4.1.8), encoded by EFZ53985_1.

Iron uptake and metabolism
- 2 Flavodoxin semi oxidized + NADPH -> 2 Flavodoxin reduced + H+ + NADP+ in the cytosol. Flavodoxin reductase (NADPH), encoded by (EFZ49750_1 and EFZ53101_1) or (EFZ53101_1 and EFZ53589_1).

Membrane bioenergetics
- FMN + H+ + NADPH -> NADP+ + Flavin mononucleotide reduced in the cytosol. FMN reductase  NADPH dependent, encoded by EFZ51570_1.

Glyoxylate and dicarboxylate metabolism
- Glycolate + O2 -> Glyoxylate + Hydrogen peroxide in the cytosol. Glycolate oxidase (EC 1.1.3.15), encoded by EFZ52920_1 or EFZ54932_1.
- Glyoxylate + H2O + NAD+ -> 2 H+ + NADH + Oxalate in the cytosol. Glyoxylate oxidase, encoded by EFZ53473_1.

Glutathione metabolism
- 2 Reduced glutathione + Hydrogen peroxide -> Oxidized glutathione + 2 H2O in the cytosol. Glutathione peridoxase (EC 1.11.1.9), encoded by EFZ54970_1.

Tyrosine metabolism
- 2-Hydroxyhepta-2-4-dienedioate <-> 2-Oxohept-3-ene-1,7-dioate in the cytosol. 2-hydroxyhepta-2,4-diene-1,7-dioate isomerase, encoded by EFZ51451_1 or EFZ51936_1 or EFZ54466_1.
- H2O + 2-Oxohept-3-ene-1,7-dioate -> 2,4-Dihydroxyhept-2-enedioate in the cytosol. 2-oxo-hept-3-ene-1,7-dioate hydratase (EC 4.2.1.-), encoded by EFZ51932_1 or EFZ54461_1.

Central Metabolism
- Myo-Inositol + NAD+ -> H+ + NADH + 2-Inosose in the cytosol. Inositol 2-dehydrogenase (EC 1.1.1.18), encoded by EFZ53984_1.

Nucleotide Metabolism
- H+ + H2O + 5-Methylcytosine <-> Ammonium + Thymine in the cytosol. 5-Methylcytosine aminohydrolase (EC 3.5.4.1), encoded by EFZ55128_1.

Polyprenyl Metabolism
- 2-C-methyl-D-erythritol 2,4-cyclodiphosphate + H+ -> 1-hydroxy-2-methyl-2-(E)-butenyl 4-diphosphate + H2O in the cytosol. 2C-methyl-D-erythritol 2,4 cyclodiphosphate dehydratase, encoded by EFZ54718_1.

Inositol phosphate metabolism
- D-Glucose 6-phosphate -> 1D-myo-Inositol 1-phosphate in the cytosol. Myo Inositol 1 phosphate synthase (EC 5.5.1.4), no gene assigned.

Oxidoreduction of electron transfer metabolites
- 4.5 H+ [cytosol] + NADH [cytosol] + Ubiquinone-8 [cytosol] -> NAD+ [cytosol] + Ubiquinol-8 [cytosol] + 3.5 H+ [extracellular space]. NADH dehydrogenase (ubiquinone-8 & 3.5 protons) (EC 1.6.5.3), encoded by EFZ54222_1 and EFZ54223_1 and EFZ54224_1 and EFZ54225_1 and EFZ54227_1 and EFZ54228_1 and EFZ54229_1 and EFZ54230_1 and EFZ54231_1 and EFZ54232_1 and EFZ54233_1 and EFZ54234_1 and EFZ54235_1.

Other
- H+ + Ammonia <-> Ammonium in the cytosol. Ammomnium proton dissociation, spontaneous (no gene).

Biomass and maintenance functions
- ATP + H2O -> ADP + H+ + Phosphate in the cytosol. Nucleoside-triphosphatase (ATP) (EC 3.6.4.9), encoded by EFZ49720_1 or EFZ50928_1 or EFZ52403_1 or EFZ55074_1.
- ATP + H2O -> ADP + H+ + Phosphate in the cytosol. ATP maintenance requirement (EC 3.6.1.15, 3.6.1.3, 3.6.1.5), spontaneous (no gene).

ORN transport
- ATP [cytosol] + H2O [cytosol] + Ornithine [extracellular space] -> ADP [cytosol] + H+ [cytosol] + Ornithine [cytosol] + Phosphate [cytosol]. Ornithine transport via ABC system (EC 3.6.3.21), encoded by EFZ54197_1 and EFZ54200_1 and EFZ54201_1 and EFZ54202_1.

Amino Acid Metabolism
- N2-Acetyl-L-ornithine + L-Glutamate <-> N-Acetyl-L-glutamate + Ornithine in the cytosol. Ornithine transacetylase (EC 2.3.1.35), encoded by EFZ53906_1.
- L-Homoserine + O-Phospho-L-serine -> O-Phospho-L-homoserine + L-Serine in the cytosol. Phosphoserine:homoserine phosphotransferase, encoded by EFZ50749_1.

Gluconeogenesis
- H+ + Pyruvate + Lipoamide -> CO2 + S-Acetyldihydrolipoamide in the cytosol. Pyruvate dehydrogenase (lipoamide) (EC 1.2.4.1), no gene assigned.
- CoA + S-Acetyldihydrolipoamide <-> Acetyl-CoA + Dihydrolipoamide in the cytosol. Pyruvate dehydrogenase (dihydrolipoamide) reversible (EC 2.3.1.12), no gene assigned.

TCA cycle
- NAD+ + Dihydrolipoamide -> H+ + NADH + Lipoamide in the cytosol. Pyruvate dehydrogenase (dihydrolipoamide dehydrogenase) reversible (EC 1.8.1.4), encoded by EFZ50125_1.

Phenylalanine metabolism
- H2 + O2 + Phenylacetyl-CoA -> 1,2-Dihydroxy-1,2-dihydrophenylacetyl-CoA in the cytosol. Phenylacetyl-CoA oxygenase/reductase, encoded by EFZ54418_1 and EFZ54432_1 and EFZ54433_1 and EFZ54434_1 and EFZ54435_1.

Respiration
- ATP + Diphosphate -> ADP + Inorganic triphosphate in the cytosol. Polyphosphate kinase, encoded by EFZ54733_1.
- ATP + Phosphate -> ADP + Diphosphate in the cytosol. Polyphosphate kinase, encoded by EFZ54733_1.

Vitamin B6 metabolism
- O2 + Pyridoxine -> Hydrogen peroxide + Pyridoxal in the cytosol. Pyridoxine oxidase (EC 1.4.3.5), encoded by EFZ52406_1.

Raffinose Metabolism
- H2O + Raffinose -> D-Fructose + Melibiose in the cytosol. Raffinose hydrolyzing enzyme (EC 3.2.1.26), encoded by EFZ54564_1 or EFZ54696_1.

Alternate Carbon source
- H2O + Raffinose -> D-Fructose + Melibiose in the periplasm. Raffinose hydrolase (EC 3.2.1.26), encoded by EFZ54564_1 or EFZ54696_1.

Fructose and mannose metabolism
- H+ [extracellular space] + L-Rhamnose [extracellular space] -> H+ [cytosol] + L-Rhamnose [cytosol]. L-rhamnose transport via proton symport, encoded by EFZ53040_1.
- NAD+ + D-Sorbitol -> D-Fructose + H+ + NADH in the cytosol. D sorbitol dehydrogenase  D fructose producing (EC 1.1.1.15), encoded by EFZ53982_1.

PEP-dependent transporter
- Phosphoenolpyruvate [cytosol] + D-Sorbitol [extracellular space] -> Pyruvate [cytosol] + D-Sorbitol 6-phosphate [cytosol]. D-sorbitol transport via PEP:Pyr PTS, encoded by EFZ52843_1 and EFZ52844_1 and EFZ52845_1 and EFZ54820_1 and EFZ54821_1.

Aromatic Compound degradation
- 4 H+ + Succinyl-CoA + Benzoate <-> Succinate + Benzoyl-CoA in the cytosol. Succinyl:benzoate CoA transferase, encoded by EFZ53472_1.
- 4-Hydroxybenzoate + Succinyl-CoA <-> Succinate + 4 hydroxybenoyl CoA in the cytosol. Succinyl:4-hydroxybenzoate CoA transferase, encoded by EFZ53472_1.

SUCC transport
- ATP [cytosol] + H2O [cytosol] + Succinate [extracellular space] -> ADP [cytosol] + H+ [cytosol] + Phosphate [cytosol] + Succinate [cytosol]. Succinate transport via ABC system, encoded by EFZ52445_1.

FUM transport
- Succinate [cytosol] + Fumarate [extracellular space] <-> Fumarate [cytosol] + Succinate [extracellular space]. Succinate:fumarate antiporter, encoded by EFZ49882_1 or EFZ50388_1 or EFZ52505_1.

Cofactor and Prosthetic Group Metabolism
- Hydrogen peroxide + Reduced thioredoxin -> 2 H2O + Oxidized thioredoxin in the cytosol. Hydrogen peroxide reductase (thioredoxin) (EC 1.11.1.16), encoded by EFZ54970_1 or (EFZ50112_1 and EFZ54758_1) or (EFZ53340_1 and EFZ54758_1) or (EFZ53474_1 and EFZ54758_1).

Thiamine metabolism
- H2O + Thiamin -> 4-Amino-5-hydroxymethyl-2-methylpyrimidine + 4-Methyl-5-(2-hydroxyethyl)-thiazole + H+ in the cytosol. Thiaminase (EC 3.5.99.2), no gene assigned.

Tryptophan metabolism
- 2-Oxoglutarate + L-Tryptophan <-> L-Glutamate + Indolepyruvate in the cytosol. Tryptophan transaminase (EC 2.6.1.27), encoded by EFZ50349_1 or EFZ51543_1 or EFZ55291_1.

Nucleotides and nucleic acids
- 2 H2O + O2 + Urate -> Allantoin + CO2 + Hydrogen peroxide in the cytosol. Uricase (EC 1.7.3.3), encoded by EFZ54590_1.